Biomass Composition in Komagataella phaffii GS115
Subsystem of P. pastoris model iMT1026 v3 (Ampholyt/ppa-yli-comparison), a genome-scale metabolic model of Komagataella phaffii GS115. It holds 14 reactions and 40 genes.

reaction | equation | compartment | EC | gene rule | PMID
FAcoaRavge: Average fatty acyl-CoA | 0.136 Palmitoyl-CoA + 0.036 Stearoyl-CoA + 0.303 Octadecenoyl-CoA + 0.004 Tetradecanoyl-CoA + 0.004 Hexacosanoyl-CoA + 0.214 (9Z,12Z,15Z)-Octadecatrienoyl-CoA + 0.033 Hexadecenoyl-CoA + 0.271 Octadecynoyl-CoA ⇌ Average acyl-CoA | cytosol | - | - | -
FARavge: Average fatty acid | 0.136 Hexadecanoate + 0.036 octadecanoate + 0.004 hexacosanoate + 0.004 tetradecanoate + 0.033 Hexadecenoate + 0.303 octadecenoate + 0.271 octadecadienoate + 0.214 (9Z,12Z,15Z)-Octadecatrienoic acid ⇌ Average fatty acid | cytosol | - | - | -
STERYLEST: Steryl ester composition (mmol/mmol) | 0.0156 episterol ester, yeast-specific + 0.9261 ergosterol ester, yeast-specific + 0.0156 fecosterol ester, yeast-specific + 0.0049 lanosterol ester, yeast-specific + 0.0378 zymosterol ester, yeast-specific → Steryl Ester | cytosol | - | - | -
LIPIDS: Lipid composition (mmol/g) | 0.2051 PHOSPHOLIPID + 0.4766 Sterols + 0.1167 Steryl Ester + 0.7272 Average glyceride + 0.0091 Sphingolipids → Lipids | cytosol | - | - | - Closed in the default model.
STEROLS: Sterol composition (mmol/mmol) | 0.0156 episterol + 0.9261 Ergosterol + 0.0156 fecosterol + 0.0049 Lanosterol + 0.0378 zymosterol → Sterols | cytosol | - | - | - Closed in the default model.
GLYCERIDES: Diglycerides and triglycerides composition (mmol/mmol) | 0.345 1,2-Diacylglycerol, yeast-specific + 0.655 triglyceride, yeast-specific → Average glyceride | cytosol | - | - | -
PROTEINS: Aminoacid composition mmol/g) | 0.803 L-Glutamine + 0.803 L-Glutamate + 0.068 L-Methionine + 0.56 L-Serine + 0.932 L-Alanine + 0.389 L-Aspartate + 0.618 Glycine + 0.389 L-Asparagine + 0.609 L-Arginine + 0.114 Ornithine + 0.124 L-Tryptophan + 0.275 L-Phenylalanine + 0.563 L-Lysine + 0.189 L-Tyrosine + 0.515 L-Threonine + 0.013 L-Cysteine + 0.616 L-Leucine + 0.162 L-Histidine + 0.507 L-Valine + 0.331 L-Proline + 0.387 L-Isoleucine → Protein | cytosol | - | - | - Closed in the default model.
CARBOHYDRATES: Carbohydrate composition (mmol/g) | 0.022 Trehalose + 0.205 Chitin (monomer) + 1.769 Glycogen + 3.065 1,3-beta-D-Glucan + 1.03 Mannan → Carbohydrates | cytosol | - | - | -
RNA: RNA composition (mmol/g) - polymerization | 0.8794 AMP + 0.7618 UMP + 0.7045 GMP + 0.7774 CMP → RNA | cytosol | - | (PAS_chr3_0942 and PAS_chr1-1_0259 and PAS_chr3_0568 and PAS_chr3_0651 and PAS_chr3_0574 and PAS_chr2-2_0431 and PAS_chr2-2_0387 and PAS_chr2-1_0125 and PAS_chr2-1_0554 and PAS_chr4_0826 and PAS_chr1-4_0324 and PAS_chr4_0925 and PAS_chr4_0697 and PAS_chr4_0302 and PAS_chr4_0239 and PAS_chr1-4_0645 and PAS_chr4_0735) or PAS_chr1-4_0359 or PAS_chr2-1_0223 or PAS_chr2-2_0434 or PAS_chr2-2_0309 or PAS_chr2-2_0104 or PAS_chr3_0157 or PAS_chr3_0244 or PAS_chr3_0244 or PAS_chr3_0707 or PAS_chr4_0344 or PAS_chr4_0906 | -
DNA: DNA composition (mmol/g) - polymerization | 0.9565 dAMP + 0.9565 dTMP + 0.6674 dCMP + 0.6674 dGMP → DNA | cytosol | - | (PAS_chr3_0765 and PAS_chr3_0703 and PAS_chr2-1_0868 and PAS_chr2-1_0163 and PAS_chr2-1_0100 and PAS_chr2-1_0697 and PAS_chr2-2_0349 and PAS_chr1-4_0703 and PAS_chr4_0229 and PAS_chr1-3_0083) or PAS_chr2-1_0395 or PAS_chr2-1_0500 or PAS_chr4_0323 | -
COF: Cofactor composition (mmol/g DCW) | 1e-06 NAD+ [cytosol] + 1e-06 NADP [cytosol] + 1e-06 Reduced glutathione [cytosol] + 1e-06 CoA [cytosol] + 1e-06 FAD [cytosol] + 1e-06 FMN [cytosol] + 1e-06 Ubiquinone-6 [mitochondria] + 1e-06 Protoheme [mitochondria] + 1e-06 Thiamine [cytosol] + 1e-06 Tetrahydrofolate [cytosol] + 1e-06 Biotin [cytosol] → Cofactors and small molecules [cytosol] | several | - | - | -
ATPM: ATP maintenance requirement | H2O + ATP → H+ + Phosphate + ADP | cytosol | 3.6.1.15, 3.6.1.3, 3.6.1.5 | - | -
PROTEINSglycmet05: Aminoacid compositionmu 0.05 (mmol/g) | 0.619 L-Glutamine + 0.619 L-Glutamate + 0.018 L-Methionine + 0.578 L-Serine + 0.777 L-Alanine + 0.447 L-Aspartate + 0.714 Glycine + 0.447 L-Asparagine + 0.678 L-Arginine + 0.09 L-Tryptophan + 0.307 L-Phenylalanine + 0.596 L-Lysine + 0.235 L-Tyrosine + 0.587 L-Threonine + 0.036 L-Cysteine + 0.66 L-Leucine + 0.208 L-Histidine + 0.515 L-Valine + 0.461 L-Proline + 0.407 L-Isoleucine → Protein | cytosol | - | - | - Closed in the default model.
PROTEINSglycmet16: Aminoacid compositionmu 0.16 (mmol/g) | 0.718 L-Glutamine + 0.718 L-Glutamate + 0.001 L-Methionine + 0.572 L-Serine + 0.927 L-Alanine + 0.413 L-Aspartate + 0.681 Glycine + 0.413 L-Asparagine + 0.681 L-Arginine + 0.091 L-Tryptophan + 0.291 L-Phenylalanine + 0.627 L-Lysine + 0.191 L-Tyrosine + 0.554 L-Threonine + 0.009 L-Cysteine + 0.627 L-Leucine + 0.191 L-Histidine + 0.5 L-Valine + 0.418 L-Proline + 0.4 L-Isoleucine → Protein | cytosol | - | - | - Closed in the default model.